Path2Models BMID000000141707: Sulfur metabolism
Organism: Psychrobacter arcticus (strain DSM 17307 / 273-4)
12 reactions and 12 genes.
The model assigns no subsystems; reactions are grouped by the KEGG pathway of their KEGG reaction, so a group may be only a fragment of its pathway. Arrows are two-way because the pipeline did not curate directions.

1. O3-acetyl-L-serine:hydrogen-sulfide 2-amino-2-carboxyethyltransferase (MNXR30965_i), EC 2.5.1.47, 2.5.1.49, 2.5.1.65, 4.2.99.8
   acetate + L-cysteine zwitterion <-> O-acetyl-L-serine zwitterion + hydrogen sulfide  (intracellular)
   Genes: Psyc_0346 or MetaCyc_GI3A_357_MONOMER

2. acetyl-CoA:L-serine O-acetyltransferase (MNXR4808_i), EC 2.3.1.30
   CoA + O-acetyl-L-serine zwitterion <-> acetyl-CoA(4-) + L-serine  (intracellular)
   Genes: Psyc_1180 or MetaCyc_GI3A_1212_MONOMER

3. O4-succinyl-L-homoserine:hydrogen sulfide S-(3-amino-3-carboxypropyl)transferase (MNXR32404_i), EC 2.5.1.-, 2.5.1.48, 4.2.99.9
   O-succinyl-L-homoserinate(1-) + hydrogen sulfide <-> homocysteine zwitterion + succinate(2-)  (intracellular)
   Genes: Psyc_0792

4. hydrogen-sulfide:NADP+ oxidoreductase (MNXR32737_i), EC 1.8.1.2, 1.8.2.2
   3 H2O + 3 NADP(+) + hydrogen sulfide <-> 3 H(+) + 3 NADPH + HSO(3)(-)  (intracellular)
   Genes: Psyc_1068 or MetaCyc_GI3A_1099_MONOMER

5. adenosine 3',5'-bisphosphate,sulfite:oxidized-thioredoxin oxidoreductase (3'-phosphoadenosine-5'-phosphosulfate -forming) (MNXR4102_i), EC 1.8.4.8
   H(+) + thioredoxin disulfide + adenosine 3',5'-bisphosphate + HSO(3)(-) <-> thioredoxin + 3'-phosphoadenosine-5'-phosphosulfate  (intracellular)
   Genes: Psyc_1066 or MetaCyc_GI3A_1097_MONOMER

6. ATP:adenylylsulfate 3'-phosphotransferase (MNXR513_i), EC 2.7.1.25
   H(+) + 3'-phosphoadenosine-5'-phosphosulfate + ADP <-> adenosine 5'-phosphosulfate + ATP  (intracellular)
   Genes: MetaCyc_GI3A_1100_MONOMER

7. ATP:sulfate adenylyltransferase (MNXR4764_i), EC 2.7.7.4
   H(+) + ATP + sulfate <-> diphosphate(3-) + adenosine 5'-phosphosulfate  (intracellular)
   Genes: Psyc_1069 or MetaCyc_GI3A_1100_MONOMER

8. ADP:sulfate adenylyltransferase (MNXR4859_i), EC 2.7.7.5
   H(+) + sulfate + ADP <-> adenosine 5'-phosphosulfate + phosphate  (intracellular)
   Genes: Psyc_1069

9. Adenylylsulfate sulfohydrolase (MNXR5457_i), EC 3.6.2.1
   H2O + adenosine 5'-phosphosulfate <-> 2 H(+) + AMP + sulfate  (intracellular)
   Genes: Psyc_1069

10. Hydrogen-sulfide:ferredoxin oxidoreductase (MNXR56739_i), EC 1.8.7.1
   8 H(+) + 3 reduced ferredoxin + HSO(3)(-) <-> 3 oxidized ferredoxin + 3 H2O + hydrogen sulfide  (intracellular)
   Genes: Psyc_1068

11. hydrogen-sulfide:acceptor oxidoreductase (MNXR56720_i), EC 1.8.99.1
   3 H2O + hydrogen sulfide + an oxidized electron acceptor <-> 6 H(+) + AH2 + HSO(3)(-)  (intracellular)
   Genes: Psyc_1068

12. Trithionate: (acceptor) oxidoreductase (MNXR56713_i), EC 1.8.99.3
   (O(3)S.S.SO(3))(2-) + H2O + 2 H2O + an oxidized electron acceptor <-> AH2 + 3 HSO(3)(-)  (intracellular)
   Genes: MetaCyc_GI3A_1253_MONOMER